One subsystem of Nitrosomonas_europaea_ATCC_19718_SEED_model (yw595/SEED), a genome-scale metabolic model of Nitrosomonas europaea ATCC 19718: 4 reactions and 5 genes.

1. adenosine 3',5'-bisphosphate,sulfite:oxidized-thioredoxin oxidoreductase, EC 1.8.4.8
   3-phosphoadenylylsulfate + trdrd -> Adenosine 3-5-bisphosphate + Sulfite + trdox  (cytosol)
   Genes: peg.828

2. hydrogen-sulfide:NADP+ oxidoreductase, EC 1.8.2.2
   3 NADPH + 4 H+ + Sulfite -> 3 H2O + 3 NADP + H2S  (cytosol)
   Genes: peg.825 and peg.826

3. ATP:sulfate adenylyltransferase, EC 2.7.7.4
   ATP + Sulfate + H+ <-> PPi + APS  (cytosol)
   Genes: peg.829 and peg.830

4. APSPTi, EC 1.8.4.10
   APS + trdrd -> AMP + Sulfite + trdox  (cytosol)
   Genes: peg.828

Genes: peg.828, peg.825, peg.826, peg.829, peg.830

Subsystem: Inorganic Sulfur Assimilation